S44_minglc_871_04-11-2021 (andreas-wagner-uzh/community-assembly-2022): Glycerophospholipid metabolism
Organism: an organism or community that the file does not name
6 reactions.
The model file names no subsystems; reactions are grouped by the subsystem or pathway that their identifiers have in BiGG, VMH, KEGG or MetaCyc, so a group may be only a fragment of its pathway.

- NAD + DL-Glyceryl 1-phosphate <-> NADH + H+ + Glycerone-phosphate in the cytosol. AraM, no gene assigned.
- NADP + DL-Glyceryl 1-phosphate <-> NADPH + H+ + Glycerone-phosphate in the cytosol. AraM, no gene assigned.
- FAD + Glycerol-3-phosphate <-> Glycerone-phosphate + fadh2 in the cytosol. sn-Glycerol-3-phosphate:(acceptor) 2-oxidoreductase, no gene assigned.
- H2O + Phosphocholine -> Phosphate + chol in the cytosol. Phosphocholine phosphohydrolase, no gene assigned.
- Acetyl-CoA + chol -> CoA + Acetylcholine in the cytosol. Acetyl-CoA:choline O-acetyltransferase, no gene assigned.
- H2O + Acetylcholine -> Acetate + chol in the cytosol. Acetylcholine aectylhydrolase, no gene assigned.